Reactions with no subsystem in an organism or community that the file does not name (part 13 of 85) (continued)
324 H2O + rib_70_elo1_b0407_3_cplx -> 324 EF-G.GDP + 324 EF-Tu.GDP + 30 ala1_tRNA + 6 ala2_tRNA + 12 arg1_tRNA + 9 asn1_tRNA + 15 asp1_tRNA + 3 fmet_tRNA + 6 gln1_tRNA + 3 gln2_tRNA + 12 glu1_tRNA + 27 gly1_tRNA + 648 H+ + 3 hisR_tRNA + 24 ile1_tRNA + 24 leu1_tRNA + 6 leu2_tRNA + 27 lys1_tRNA + 15 met1_tRNA + 1635 mg2 + 18 phe1_tRNA + 648 Phosphate + 9 pro1_tRNA + 3 proM_tRNA + rib_70_elo2_b0407_3_cplx + 3 ser1_tRNA + 6 ser2_tRNA + 6 serV_tRNA + 12 thr1_tRNA + 3 thr2_tRNA + 6 thr3_tRNA + 6 tyr1_tRNA + 21 val1_tRNA + 3 val2_tRNA + 9 val3_tRNA

2556. tl_elo_b0407_6_rib1
   654 EF-G.GTP + 60 EF-Tu.GTP.ala1-tRNA + 12 EF-Tu.GTP.ala2-tRNA + 24 EF-Tu.GTP.arg1-tRNA + 18 EF-Tu.GTP.asn1-tRNA + 30 EF-Tu.GTP.asp1-tRNA + 12 EF-Tu.GTP.gln1-tRNA + 6 EF-Tu.GTP.gln2-tRNA + 24 EF-Tu.GTP.glu1-tRNA + 54 EF-Tu.GTP.gly1-tRNA + 6 EF-Tu.GTP.hisR-tRNA + 48 EF-Tu.GTP.ile1-tRNA + 54 EF-Tu.GTP.leu1-tRNA + 12 EF-Tu.GTP.leu2-tRNA + 54 EF-Tu.GTP.lys1-tRNA + 30 EF-Tu.GTP.met1-tRNA + 36 EF-Tu.GTP.phe1-tRNA + 18 EF-Tu.GTP.pro1-tRNA + 6 EF-Tu.GTP.proM-tRNA + 6 EF-Tu.GTP.ser1-tRNA + 12 EF-Tu.GTP.ser2-tRNA + 12 EF-Tu.GTP.serV-tRNA + 24 EF-Tu.GTP.thr1-tRNA + 6 EF-Tu.GTP.thr2-tRNA + 12 EF-Tu.GTP.thr3-tRNA + 12 EF-Tu.GTP.tyr1-tRNA + 42 EF-Tu.GTP.val1-tRNA + 6 EF-Tu.GTP.val2-tRNA + 18 EF-Tu.GTP.val3-tRNA + 3270 mg2 + rib_ini_b0407_6 -> rib_70_elo1_b0407_6_cplx

2557. tl_elo_b0407_6_rib2
   648 H2O + rib_70_elo1_b0407_6_cplx -> 648 EF-G.GDP + 648 EF-Tu.GDP + 60 ala1_tRNA + 12 ala2_tRNA + 24 arg1_tRNA + 18 asn1_tRNA + 30 asp1_tRNA + 6 fmet_tRNA + 12 gln1_tRNA + 6 gln2_tRNA + 24 glu1_tRNA + 54 gly1_tRNA + 1296 H+ + 6 hisR_tRNA + 48 ile1_tRNA + 48 leu1_tRNA + 12 leu2_tRNA + 54 lys1_tRNA + 30 met1_tRNA + 3270 mg2 + 36 phe1_tRNA + 1296 Phosphate + 18 pro1_tRNA + 6 proM_tRNA + rib_70_elo2_b0407_6_cplx + 6 ser1_tRNA + 12 ser2_tRNA + 12 serV_tRNA + 24 thr1_tRNA + 6 thr2_tRNA + 12 thr3_tRNA + 12 tyr1_tRNA + 42 val1_tRNA + 6 val2_tRNA + 18 val3_tRNA

2558. tl_elo_b0413_1_rib1
   148 EF-G.GTP + 4 EF-Tu.GTP.ala1-tRNA + 4 EF-Tu.GTP.ala2-tRNA + 14 EF-Tu.GTP.arg1-tRNA + 2 EF-Tu.GTP.argX-tRNA + 5 EF-Tu.GTP.asn1-tRNA + 8 EF-Tu.GTP.asp1-tRNA + 4 EF-Tu.GTP.cysT-tRNA + 2 EF-Tu.GTP.gln1-tRNA + EF-Tu.GTP.gln2-tRNA + 17 EF-Tu.GTP.glu1-tRNA + 5 EF-Tu.GTP.gly1-tRNA + EF-Tu.GTP.glyT-tRNA + 2 EF-Tu.GTP.hisR-tRNA + 7 EF-Tu.GTP.ile1-tRNA + 7 EF-Tu.GTP.leu1-tRNA + 2 EF-Tu.GTP.leu2-tRNA + 2 EF-Tu.GTP.leuU-tRNA + 10 EF-Tu.GTP.lys1-tRNA + 5 EF-Tu.GTP.met1-tRNA + 8 EF-Tu.GTP.phe1-tRNA + 4 EF-Tu.GTP.pro1-tRNA + EF-Tu.GTP.proM-tRNA + 2 EF-Tu.GTP.ser1-tRNA + 2 EF-Tu.GTP.ser2-tRNA + EF-Tu.GTP.ser3-tRNA + EF-Tu.GTP.serT-tRNA + 5 EF-Tu.GTP.serV-tRNA + 3 EF-Tu.GTP.thr1-tRNA + EF-Tu.GTP.thr2-tRNA + 2 EF-Tu.GTP.tyr1-tRNA + 11 EF-Tu.GTP.val1-tRNA + 3 EF-Tu.GTP.val2-tRNA + 2 EF-Tu.GTP.val3-tRNA + 740 mg2 + rib_ini_b0413_1 -> rib_70_elo1_b0413_1_cplx

2559. tl_elo_b0413_1_rib2
   147 H2O + rib_70_elo1_b0413_1_cplx -> 147 EF-G.GDP + 147 EF-Tu.GDP + 4 ala1_tRNA + 4 ala2_tRNA + 14 arg1_tRNA + 2 argX_tRNA + 5 asn1_tRNA + 7 asp1_tRNA + 4 cysT_tRNA + fmet_tRNA + 2 gln1_tRNA + gln2_tRNA + 17 glu1_tRNA + 5 gly1_tRNA + glyT_tRNA + 294 H+ + 2 hisR_tRNA + 7 ile1_tRNA + 7 leu1_tRNA + 2 leu2_tRNA + 2 leuU_tRNA + 10 lys1_tRNA + 5 met1_tRNA + 740 mg2 + 8 phe1_tRNA + 294 Phosphate + 4 pro1_tRNA + proM_tRNA + rib_70_elo2_b0413_1_cplx + 2 ser1_tRNA + 2 ser2_tRNA + ser3_tRNA + serT_tRNA + 5 serV_tRNA + 3 thr1_tRNA + thr2_tRNA + 2 tyr1_tRNA + 11 val1_tRNA + 3 val2_tRNA + 2 val3_tRNA

2560. tl_elo_b0413_4_rib1
   592 EF-G.GTP + 16 EF-Tu.GTP.ala1-tRNA + 16 EF-Tu.GTP.ala2-tRNA + 56 EF-Tu.GTP.arg1-tRNA + 8 EF-Tu.GTP.argX-tRNA + 20 EF-Tu.GTP.asn1-tRNA + 32 EF-Tu.GTP.asp1-tRNA + 16 EF-Tu.GTP.cysT-tRNA + 8 EF-Tu.GTP.gln1-tRNA + 4 EF-Tu.GTP.gln2-tRNA + 68 EF-Tu.GTP.glu1-tRNA + 20 EF-Tu.GTP.gly1-tRNA + 4 EF-Tu.GTP.glyT-tRNA + 8 EF-Tu.GTP.hisR-tRNA + 28 EF-Tu.GTP.ile1-tRNA + 28 EF-Tu.GTP.leu1-tRNA + 8 EF-Tu.GTP.leu2-tRNA + 8 EF-Tu.GTP.leuU-tRNA + 40 EF-Tu.GTP.lys1-tRNA + 20 EF-Tu.GTP.met1-tRNA + 32 EF-Tu.GTP.phe1-tRNA + 16 EF-Tu.GTP.pro1-tRNA + 4 EF-Tu.GTP.proM-tRNA + 8 EF-Tu.GTP.ser1-tRNA + 8 EF-Tu.GTP.ser2-tRNA + 4 EF-Tu.GTP.ser3-tRNA + 4 EF-Tu.GTP.serT-tRNA + 20 EF-Tu.GTP.serV-tRNA + 12 EF-Tu.GTP.thr1-tRNA + 4 EF-Tu.GTP.thr2-tRNA + 8 EF-Tu.GTP.tyr1-tRNA + 44 EF-Tu.GTP.val1-tRNA + 12 EF-Tu.GTP.val2-tRNA + 8 EF-Tu.GTP.val3-tRNA + 2960 mg2 + rib_ini_b0413_4 -> rib_70_elo1_b0413_4_cplx

2561. tl_elo_b0413_4_rib2
   588 H2O + rib_70_elo1_b0413_4_cplx -> 588 EF-G.GDP + 588 EF-Tu.GDP + 16 ala1_tRNA + 16 ala2_tRNA + 56 arg1_tRNA + 8 argX_tRNA + 20 asn1_tRNA + 28 asp1_tRNA + 16 cysT_tRNA + 4 fmet_tRNA + 8 gln1_tRNA + 4 gln2_tRNA + 68 glu1_tRNA + 20 gly1_tRNA + 4 glyT_tRNA + 1176 H+ + 8 hisR_tRNA + 28 ile1_tRNA + 28 leu1_tRNA + 8 leu2_tRNA + 8 leuU_tRNA + 40 lys1_tRNA + 20 met1_tRNA + 2960 mg2 + 32 phe1_tRNA + 1176 Phosphate + 16 pro1_tRNA + 4 proM_tRNA + rib_70_elo2_b0413_4_cplx + 8 ser1_tRNA + 8 ser2_tRNA + 4 ser3_tRNA + 4 serT_tRNA + 20 serV_tRNA + 12 thr1_tRNA + 4 thr2_tRNA + 8 tyr1_tRNA + 44 val1_tRNA + 12 val2_tRNA + 8 val3_tRNA

2562. tl_elo_b0413_8_rib1
   1184 EF-G.GTP + 32 EF-Tu.GTP.ala1-tRNA + 32 EF-Tu.GTP.ala2-tRNA + 112 EF-Tu.GTP.arg1-tRNA + 16 EF-Tu.GTP.argX-tRNA + 40 EF-Tu.GTP.asn1-tRNA + 64 EF-Tu.GTP.asp1-tRNA + 32 EF-Tu.GTP.cysT-tRNA + 16 EF-Tu.GTP.gln1-tRNA + 8 EF-Tu.GTP.gln2-tRNA + 136 EF-Tu.GTP.glu1-tRNA + 40 EF-Tu.GTP.gly1-tRNA + 8 EF-Tu.GTP.glyT-tRNA + 16 EF-Tu.GTP.hisR-tRNA + 56 EF-Tu.GTP.ile1-tRNA + 56 EF-Tu.GTP.leu1-tRNA + 16 EF-Tu.GTP.leu2-tRNA + 16 EF-Tu.GTP.leuU-tRNA + 80 EF-Tu.GTP.lys1-tRNA + 40 EF-Tu.GTP.met1-tRNA + 64 EF-Tu.GTP.phe1-tRNA + 32 EF-Tu.GTP.pro1-tRNA + 8 EF-Tu.GTP.proM-tRNA + 16 EF-Tu.GTP.ser1-tRNA + 16 EF-Tu.GTP.ser2-tRNA + 8 EF-Tu.GTP.ser3-tRNA + 8 EF-Tu.GTP.serT-tRNA + 40 EF-Tu.GTP.serV-tRNA + 24 EF-Tu.GTP.thr1-tRNA + 8 EF-Tu.GTP.thr2-tRNA + 16 EF-Tu.GTP.tyr1-tRNA + 88 EF-Tu.GTP.val1-tRNA + 24 EF-Tu.GTP.val2-tRNA + 16 EF-Tu.GTP.val3-tRNA + 5920 mg2 + rib_ini_b0413_8 -> rib_70_elo1_b0413_8_cplx

2563. tl_elo_b0413_8_rib2
   1176 H2O + rib_70_elo1_b0413_8_cplx -> 1176 EF-G.GDP + 1176 EF-Tu.GDP + 32 ala1_tRNA + 32 ala2_tRNA + 112 arg1_tRNA + 16 argX_tRNA + 40 asn1_tRNA + 56 asp1_tRNA + 32 cysT_tRNA + 8 fmet_tRNA + 16 gln1_tRNA + 8 gln2_tRNA + 136 glu1_tRNA + 40 gly1_tRNA + 8 glyT_tRNA + 2352 H+ + 16 hisR_tRNA + 56 ile1_tRNA + 56 leu1_tRNA + 16 leu2_tRNA + 16 leuU_tRNA + 80 lys1_tRNA + 40 met1_tRNA + 5920 mg2 + 64 phe1_tRNA + 2352 Phosphate + 32 pro1_tRNA + 8 proM_tRNA + rib_70_elo2_b0413_8_cplx + 16 ser1_tRNA + 16 ser2_tRNA + 8 ser3_tRNA + 8 serT_tRNA + 40 serV_tRNA + 24 thr1_tRNA + 8 thr2_tRNA + 16 tyr1_tRNA + 88 val1_tRNA + 24 val2_tRNA + 16 val3_tRNA

2564. tl_elo_b0414_10_rib1
   3660 EF-G.GTP + 260 EF-Tu.GTP.ala1-tRNA + 120 EF-Tu.GTP.ala2-tRNA + 220 EF-Tu.GTP.arg1-tRNA + 30 EF-Tu.GTP.argX-tRNA + 70 EF-Tu.GTP.asn1-tRNA + 170 EF-Tu.GTP.asp1-tRNA + 60 EF-Tu.GTP.cysT-tRNA + 130 EF-Tu.GTP.gln1-tRNA + 140 EF-Tu.GTP.gln2-tRNA + 210 EF-Tu.GTP.glu1-tRNA + 230 EF-Tu.GTP.gly1-tRNA + 30 EF-Tu.GTP.glyT-tRNA + 40 EF-Tu.GTP.glyU-tRNA + 130 EF-Tu.GTP.hisR-tRNA + 150 EF-Tu.GTP.ile1-tRNA + 20 EF-Tu.GTP.ile2-tRNA + 150 EF-Tu.GTP.leu1-tRNA + 40 EF-Tu.GTP.leu2-tRNA + 100 EF-Tu.GTP.leuU-tRNA + 30 EF-Tu.GTP.leuW-tRNA + 80 EF-Tu.GTP.leuZ-tRNA + 130 EF-Tu.GTP.lys1-tRNA + 90 EF-Tu.GTP.met1-tRNA + 60 EF-Tu.GTP.phe1-tRNA + 80 EF-Tu.GTP.pro1-tRNA + 40 EF-Tu.GTP.pro2-tRNA + 50 EF-Tu.GTP.proL-tRNA + 50 EF-Tu.GTP.proM-tRNA + 20 EF-Tu.GTP.ser2-tRNA + 30 EF-Tu.GTP.ser3-tRNA + 110 EF-Tu.GTP.serV-tRNA + 60 EF-Tu.GTP.thr1-tRNA + 20 EF-Tu.GTP.thr2-tRNA + 100 EF-Tu.GTP.thr3-tRNA + 10 EF-Tu.GTP.thrU-tRNA + 50 EF-Tu.GTP.trpT-tRNA + 80 EF-Tu.GTP.tyr1-tRNA + 150 EF-Tu.GTP.val1-tRNA + 90 EF-Tu.GTP.val2-tRNA + 30 EF-Tu.GTP.val3-tRNA + 18300 mg2 + rib_ini_b0414_10 -> rib_70_elo1_b0414_10_cplx

2565. tl_elo_b0414_10_rib2
   3650 H2O + rib_70_elo1_b0414_10_cplx -> 3650 EF-G.GDP + 3650 EF-Tu.GDP + 250 ala1_tRNA + 120 ala2_tRNA + 220 arg1_tRNA + 30 argX_tRNA + 70 asn1_tRNA + 170 asp1_tRNA + 60 cysT_tRNA + 10 fmet_tRNA + 130 gln1_tRNA + 140 gln2_tRNA + 210 glu1_tRNA + 230 gly1_tRNA + 30 glyT_tRNA + 40 glyU_tRNA + 7300 H+ + 130 hisR_tRNA + 150 ile1_tRNA + 20 ile2_tRNA + 150 leu1_tRNA + 40 leu2_tRNA + 100 leuU_tRNA + 30 leuW_tRNA + 80 leuZ_tRNA + 130 lys1_tRNA + 90 met1_tRNA + 18300 mg2 + 60 phe1_tRNA + 7300 Phosphate + 80 pro1_tRNA + 40 pro2_tRNA + 50 proL_tRNA + 50 proM_tRNA + rib_70_elo2_b0414_10_cplx + 20 ser2_tRNA + 30 ser3_tRNA + 110 serV_tRNA + 60 thr1_tRNA + 20 thr2_tRNA + 100 thr3_tRNA + 10 thrU_tRNA + 50 trpT_tRNA + 80 tyr1_tRNA + 150 val1_tRNA + 90 val2_tRNA + 30 val3_tRNA

2566. tl_elo_b0414_1_rib1
   366 EF-G.GTP + 26 EF-Tu.GTP.ala1-tRNA + 12 EF-Tu.GTP.ala2-tRNA + 22 EF-Tu.GTP.arg1-tRNA + 3 EF-Tu.GTP.argX-tRNA + 7 EF-Tu.GTP.asn1-tRNA + 17 EF-Tu.GTP.asp1-tRNA + 6 EF-Tu.GTP.cysT-tRNA + 13 EF-Tu.GTP.gln1-tRNA + 14 EF-Tu.GTP.gln2-tRNA + 21 EF-Tu.GTP.glu1-tRNA + 23 EF-Tu.GTP.gly1-tRNA + 3 EF-Tu.GTP.glyT-tRNA + 4 EF-Tu.GTP.glyU-tRNA + 13 EF-Tu.GTP.hisR-tRNA + 15 EF-Tu.GTP.ile1-tRNA + 2 EF-Tu.GTP.ile2-tRNA + 15 EF-Tu.GTP.leu1-tRNA + 4 EF-Tu.GTP.leu2-tRNA + 10 EF-Tu.GTP.leuU-tRNA + 3 EF-Tu.GTP.leuW-tRNA + 8 EF-Tu.GTP.leuZ-tRNA + 13 EF-Tu.GTP.lys1-tRNA + 9 EF-Tu.GTP.met1-tRNA + 6 EF-Tu.GTP.phe1-tRNA + 8 EF-Tu.GTP.pro1-tRNA + 4 EF-Tu.GTP.pro2-tRNA + 5 EF-Tu.GTP.proL-tRNA + 5 EF-Tu.GTP.proM-tRNA + 2 EF-Tu.GTP.ser2-tRNA + 3 EF-Tu.GTP.ser3-tRNA + 11 EF-Tu.GTP.serV-tRNA + 6 EF-Tu.GTP.thr1-tRNA + 2 EF-Tu.GTP.thr2-tRNA + 10 EF-Tu.GTP.thr3-tRNA + EF-Tu.GTP.thrU-tRNA + 5 EF-Tu.GTP.trpT-tRNA + 8 EF-Tu.GTP.tyr1-tRNA + 15 EF-Tu.GTP.val1-tRNA + 9 EF-Tu.GTP.val2-tRNA + 3 EF-Tu.GTP.val3-tRNA + 1830 mg2 + rib_ini_b0414_1 -> rib_70_elo1_b0414_1_cplx

2567. tl_elo_b0414_1_rib2
   365 H2O + rib_70_elo1_b0414_1_cplx -> 365 EF-G.GDP + 365 EF-Tu.GDP + 25 ala1_tRNA + 12 ala2_tRNA + 22 arg1_tRNA + 3 argX_tRNA + 7 asn1_tRNA + 17 asp1_tRNA + 6 cysT_tRNA + fmet_tRNA + 13 gln1_tRNA + 14 gln2_tRNA + 21 glu1_tRNA + 23 gly1_tRNA + 3 glyT_tRNA + 4 glyU_tRNA + 730 H+ + 13 hisR_tRNA + 15 ile1_tRNA + 2 ile2_tRNA + 15 leu1_tRNA + 4 leu2_tRNA + 10 leuU_tRNA + 3 leuW_tRNA + 8 leuZ_tRNA + 13 lys1_tRNA + 9 met1_tRNA + 1830 mg2 + 6 phe1_tRNA + 730 Phosphate + 8 pro1_tRNA + 4 pro2_tRNA + 5 proL_tRNA + 5 proM_tRNA + rib_70_elo2_b0414_1_cplx + 2 ser2_tRNA + 3 ser3_tRNA + 11 serV_tRNA + 6 thr1_tRNA + 2 thr2_tRNA + 10 thr3_tRNA + thrU_tRNA + 5 trpT_tRNA + 8 tyr1_tRNA + 15 val1_tRNA + 9 val2_tRNA + 3 val3_tRNA

2568. tl_elo_b0414_21_rib1
   7686 EF-G.GTP + 546 EF-Tu.GTP.ala1-tRNA + 252 EF-Tu.GTP.ala2-tRNA + 462 EF-Tu.GTP.arg1-tRNA + 63 EF-Tu.GTP.argX-tRNA + 147 EF-Tu.GTP.asn1-tRNA + 357 EF-Tu.GTP.asp1-tRNA + 126 EF-Tu.GTP.cysT-tRNA + 273 EF-Tu.GTP.gln1-tRNA + 294 EF-Tu.GTP.gln2-tRNA + 441 EF-Tu.GTP.glu1-tRNA + 483 EF-Tu.GTP.gly1-tRNA + 63 EF-Tu.GTP.glyT-tRNA + 84 EF-Tu.GTP.glyU-tRNA + 273 EF-Tu.GTP.hisR-tRNA + 315 EF-Tu.GTP.ile1-tRNA + 42 EF-Tu.GTP.ile2-tRNA + 315 EF-Tu.GTP.leu1-tRNA + 84 EF-Tu.GTP.leu2-tRNA + 210 EF-Tu.GTP.leuU-tRNA + 63 EF-Tu.GTP.leuW-tRNA + 168 EF-Tu.GTP.leuZ-tRNA + 273 EF-Tu.GTP.lys1-tRNA + 189 EF-Tu.GTP.met1-tRNA + 126 EF-Tu.GTP.phe1-tRNA + 168 EF-Tu.GTP.pro1-tRNA + 84 EF-Tu.GTP.pro2-tRNA + 105 EF-Tu.GTP.proL-tRNA + 105 EF-Tu.GTP.proM-tRNA + 42 EF-Tu.GTP.ser2-tRNA + 63 EF-Tu.GTP.ser3-tRNA + 231 EF-Tu.GTP.serV-tRNA + 126 EF-Tu.GTP.thr1-tRNA + 42 EF-Tu.GTP.thr2-tRNA + 210 EF-Tu.GTP.thr3-tRNA + 21 EF-Tu.GTP.thrU-tRNA + 105 EF-Tu.GTP.trpT-tRNA + 168 EF-Tu.GTP.tyr1-tRNA + 315 EF-Tu.GTP.val1-tRNA + 189 EF-Tu.GTP.val2-tRNA + 63 EF-Tu.GTP.val3-tRNA + 38430 mg2 + rib_ini_b0414_21 -> rib_70_elo1_b0414_21_cplx

2569. tl_elo_b0414_21_rib2
   7665 H2O + rib_70_elo1_b0414_21_cplx -> 7665 EF-G.GDP + 7665 EF-Tu.GDP + 525 ala1_tRNA + 252 ala2_tRNA + 462 arg1_tRNA + 63 argX_tRNA + 147 asn1_tRNA + 357 asp1_tRNA + 126 cysT_tRNA + 21 fmet_tRNA + 273 gln1_tRNA + 294 gln2_tRNA + 441 glu1_tRNA + 483 gly1_tRNA + 63 glyT_tRNA + 84 glyU_tRNA + 15330 H+ + 273 hisR_tRNA + 315 ile1_tRNA + 42 ile2_tRNA + 315 leu1_tRNA + 84 leu2_tRNA + 210 leuU_tRNA + 63 leuW_tRNA + 168 leuZ_tRNA + 273 lys1_tRNA + 189 met1_tRNA + 38430 mg2 + 126 phe1_tRNA + 15330 Phosphate + 168 pro1_tRNA + 84 pro2_tRNA + 105 proL_tRNA + 105 proM_tRNA + rib_70_elo2_b0414_21_cplx + 42 ser2_tRNA + 63 ser3_tRNA + 231 serV_tRNA + 126 thr1_tRNA + 42 thr2_tRNA + 210 thr3_tRNA + 21 thrU_tRNA + 105 trpT_tRNA + 168 tyr1_tRNA + 315 val1_tRNA + 189 val2_tRNA + 63 val3_tRNA

2570. tl_elo_b0415_1_rib1
   155 EF-G.GTP + 23 EF-Tu.GTP.ala1-tRNA + 6 EF-Tu.GTP.ala2-tRNA + 5 EF-Tu.GTP.arg1-tRNA + 9 EF-Tu.GTP.asn1-tRNA + 6 EF-Tu.GTP.asp1-tRNA + 2 EF-Tu.GTP.gln1-tRNA + EF-Tu.GTP.gln2-tRNA + 11 EF-Tu.GTP.glu1-tRNA + 14 EF-Tu.GTP.gly1-tRNA + EF-Tu.GTP.glyU-tRNA + 2 EF-Tu.GTP.hisR-tRNA + 15 EF-Tu.GTP.ile1-tRNA + 10 EF-Tu.GTP.leu1-tRNA + EF-Tu.GTP.leu2-tRNA + EF-Tu.GTP.leuU-tRNA + 8 EF-Tu.GTP.lys1-tRNA + EF-Tu.GTP.met1-tRNA + 4 EF-Tu.GTP.phe1-tRNA + 3 EF-Tu.GTP.pro1-tRNA + EF-Tu.GTP.pro2-tRNA + 4 EF-Tu.GTP.serV-tRNA + 7 EF-Tu.GTP.thr1-tRNA + 2 EF-Tu.GTP.thr2-tRNA + EF-Tu.GTP.thr3-tRNA + EF-Tu.GTP.trpT-tRNA + 3 EF-Tu.GTP.tyr1-tRNA + 4 EF-Tu.GTP.val1-tRNA + 2 EF-Tu.GTP.val2-tRNA + 7 EF-Tu.GTP.val3-tRNA + 775 mg2 + rib_ini_b0415_1 -> rib_70_elo1_b0415_1_cplx

2571. tl_elo_b0415_1_rib2
   154 H2O + rib_70_elo1_b0415_1_cplx -> 154 EF-G.GDP + 154 EF-Tu.GDP + 23 ala1_tRNA + 5 ala2_tRNA + 5 arg1_tRNA + 9 asn1_tRNA + 6 asp1_tRNA + fmet_tRNA + 2 gln1_tRNA + gln2_tRNA + 11 glu1_tRNA + 14 gly1_tRNA + glyU_tRNA + 308 H+ + 2 hisR_tRNA + 15 ile1_tRNA + 10 leu1_tRNA + leu2_tRNA + leuU_tRNA + 8 lys1_tRNA + met1_tRNA + 775 mg2 + 4 phe1_tRNA + 308 Phosphate + 3 pro1_tRNA + pro2_tRNA + rib_70_elo2_b0415_1_cplx + 4 serV_tRNA + 7 thr1_tRNA + 2 thr2_tRNA + thr3_tRNA + trpT_tRNA + 3 tyr1_tRNA + 4 val1_tRNA + 2 val2_tRNA + 7 val3_tRNA

2572. tl_elo_b0415_4_rib1
   620 EF-G.GTP + 92 EF-Tu.GTP.ala1-tRNA + 24 EF-Tu.GTP.ala2-tRNA + 20 EF-Tu.GTP.arg1-tRNA + 36 EF-Tu.GTP.asn1-tRNA + 24 EF-Tu.GTP.asp1-tRNA + 8 EF-Tu.GTP.gln1-tRNA + 4 EF-Tu.GTP.gln2-tRNA + 44 EF-Tu.GTP.glu1-tRNA + 56 EF-Tu.GTP.gly1-tRNA + 4 EF-Tu.GTP.glyU-tRNA + 8 EF-Tu.GTP.hisR-tRNA + 60 EF-Tu.GTP.ile1-tRNA + 40 EF-Tu.GTP.leu1-tRNA + 4 EF-Tu.GTP.leu2-tRNA + 4 EF-Tu.GTP.leuU-tRNA + 32 EF-Tu.GTP.lys1-tRNA + 4 EF-Tu.GTP.met1-tRNA + 16 EF-Tu.GTP.phe1-tRNA + 12 EF-Tu.GTP.pro1-tRNA + 4 EF-Tu.GTP.pro2-tRNA + 16 EF-Tu.GTP.serV-tRNA + 28 EF-Tu.GTP.thr1-tRNA + 8 EF-Tu.GTP.thr2-tRNA + 4 EF-Tu.GTP.thr3-tRNA + 4 EF-Tu.GTP.trpT-tRNA + 12 EF-Tu.GTP.tyr1-tRNA + 16 EF-Tu.GTP.val1-tRNA + 8 EF-Tu.GTP.val2-tRNA + 28 EF-Tu.GTP.val3-tRNA + 3100 mg2 + rib_ini_b0415_4 -> rib_70_elo1_b0415_4_cplx

2573. tl_elo_b0415_4_rib2
   616 H2O + rib_70_elo1_b0415_4_cplx -> 616 EF-G.GDP + 616 EF-Tu.GDP + 92 ala1_tRNA + 20 ala2_tRNA + 20 arg1_tRNA + 36 asn1_tRNA + 24 asp1_tRNA + 4 fmet_tRNA + 8 gln1_tRNA + 4 gln2_tRNA + 44 glu1_tRNA + 56 gly1_tRNA + 4 glyU_tRNA + 1232 H+ + 8 hisR_tRNA + 60 ile1_tRNA + 40 leu1_tRNA + 4 leu2_tRNA + 4 leuU_tRNA + 32 lys1_tRNA + 4 met1_tRNA + 3100 mg2 + 16 phe1_tRNA + 1232 Phosphate + 12 pro1_tRNA + 4 pro2_tRNA + rib_70_elo2_b0415_4_cplx + 16 serV_tRNA + 28 thr1_tRNA + 8 thr2_tRNA + 4 thr3_tRNA + 4 trpT_tRNA + 12 tyr1_tRNA + 16 val1_tRNA + 8 val2_tRNA + 28 val3_tRNA

2574. tl_elo_b0415_9_rib1
   1395 EF-G.GTP + 207 EF-Tu.GTP.ala1-tRNA + 54 EF-Tu.GTP.ala2-tRNA + 45 EF-Tu.GTP.arg1-tRNA + 81 EF-Tu.GTP.asn1-tRNA + 54 EF-Tu.GTP.asp1-tRNA + 18 EF-Tu.GTP.gln1-tRNA + 9 EF-Tu.GTP.gln2-tRNA + 99 EF-Tu.GTP.glu1-tRNA + 126 EF-Tu.GTP.gly1-tRNA + 9 EF-Tu.GTP.glyU-tRNA + 18 EF-Tu.GTP.hisR-tRNA + 135 EF-Tu.GTP.ile1-tRNA + 90 EF-Tu.GTP.leu1-tRNA + 9 EF-Tu.GTP.leu2-tRNA + 9 EF-Tu.GTP.leuU-tRNA + 72 EF-Tu.GTP.lys1-tRNA + 9 EF-Tu.GTP.met1-tRNA + 36 EF-Tu.GTP.phe1-tRNA + 27 EF-Tu.GTP.pro1-tRNA + 9 EF-Tu.GTP.pro2-tRNA + 36 EF-Tu.GTP.serV-tRNA + 63 EF-Tu.GTP.thr1-tRNA + 18 EF-Tu.GTP.thr2-tRNA + 9 EF-Tu.GTP.thr3-tRNA + 9 EF-Tu.GTP.trpT-tRNA + 27 EF-Tu.GTP.tyr1-tRNA + 36 EF-Tu.GTP.val1-tRNA + 18 EF-Tu.GTP.val2-tRNA + 63 EF-Tu.GTP.val3-tRNA + 6975 mg2 + rib_ini_b0415_9 -> rib_70_elo1_b0415_9_cplx

2575. tl_elo_b0415_9_rib2
   1386 H2O + rib_70_elo1_b0415_9_cplx -> 1386 EF-G.GDP + 1386 EF-Tu.GDP + 207 ala1_tRNA + 45 ala2_tRNA + 45 arg1_tRNA + 81 asn1_tRNA + 54 asp1_tRNA + 9 fmet_tRNA + 18 gln1_tRNA + 9 gln2_tRNA + 99 glu1_tRNA + 126 gly1_tRNA + 9 glyU_tRNA + 2772 H+ + 18 hisR_tRNA + 135 ile1_tRNA + 90 leu1_tRNA + 9 leu2_tRNA + 9 leuU_tRNA + 72 lys1_tRNA + 9 met1_tRNA + 6975 mg2 + 36 phe1_tRNA + 2772 Phosphate + 27 pro1_tRNA + 9 pro2_tRNA + rib_70_elo2_b0415_9_cplx + 36 serV_tRNA + 63 thr1_tRNA + 18 thr2_tRNA + 9 thr3_tRNA + 9 trpT_tRNA + 27 tyr1_tRNA + 36 val1_tRNA + 18 val2_tRNA + 63 val3_tRNA

2576. tl_elo_b0416_1_rib1
   138 EF-G.GTP + 15 EF-Tu.GTP.ala1-tRNA + 3 EF-Tu.GTP.ala2-tRNA + 9 EF-Tu.GTP.arg1-tRNA + 5 EF-Tu.GTP.asn1-tRNA + 9 EF-Tu.GTP.asp1-tRNA + EF-Tu.GTP.cysT-tRNA + 6 EF-Tu.GTP.gln1-tRNA + 11 EF-Tu.GTP.glu1-tRNA + 2 EF-Tu.GTP.gly1-tRNA + 2 EF-Tu.GTP.glyT-tRNA + EF-Tu.GTP.glyU-tRNA + EF-Tu.GTP.hisR-tRNA + 5 EF-Tu.GTP.ile1-tRNA + 13 EF-Tu.GTP.leu1-tRNA + EF-Tu.GTP.leu2-tRNA + 3 EF-Tu.GTP.leuU-tRNA + 11 EF-Tu.GTP.lys1-tRNA + EF-Tu.GTP.met1-tRNA + 4 EF-Tu.GTP.phe1-tRNA + 3 EF-Tu.GTP.pro2-tRNA + 2 EF-Tu.GTP.proM-tRNA + 3 EF-Tu.GTP.ser1-tRNA + EF-Tu.GTP.ser2-tRNA + EF-Tu.GTP.ser3-tRNA + 2 EF-Tu.GTP.serV-tRNA + EF-Tu.GTP.thr1-tRNA + EF-Tu.GTP.thr2-tRNA + EF-Tu.GTP.trpT-tRNA + 7 EF-Tu.GTP.tyr1-tRNA + 8 EF-Tu.GTP.val1-tRNA + 3 EF-Tu.GTP.val2-tRNA + 2 EF-Tu.GTP.val3-tRNA + 690 mg2 + rib_ini_b0416_1 -> rib_70_elo1_b0416_1_cplx

2577. tl_elo_b0416_1_rib2
   137 H2O + rib_70_elo1_b0416_1_cplx -> 137 EF-G.GDP + 137 EF-Tu.GDP + 15 ala1_tRNA + 3 ala2_tRNA + 9 arg1_tRNA + 5 asn1_tRNA + 9 asp1_tRNA + cysT_tRNA + fmet_tRNA + 6 gln1_tRNA + 11 glu1_tRNA + 2 gly1_tRNA + 2 glyT_tRNA + glyU_tRNA + 274 H+ + hisR_tRNA + 5 ile1_tRNA + 13 leu1_tRNA + leu2_tRNA + 3 leuU_tRNA + 10 lys1_tRNA + met1_tRNA + 690 mg2 + 4 phe1_tRNA + 274 Phosphate + 3 pro2_tRNA + 2 proM_tRNA + rib_70_elo2_b0416_1_cplx + 3 ser1_tRNA + ser2_tRNA + ser3_tRNA + 2 serV_tRNA + thr1_tRNA + thr2_tRNA + trpT_tRNA + 7 tyr1_tRNA + 8 val1_tRNA + 3 val2_tRNA + 2 val3_tRNA

2578. tl_elo_b0416_4_rib1
   552 EF-G.GTP + 60 EF-Tu.GTP.ala1-tRNA + 12 EF-Tu.GTP.ala2-tRNA + 36 EF-Tu.GTP.arg1-tRNA + 20 EF-Tu.GTP.asn1-tRNA + 36 EF-Tu.GTP.asp1-tRNA + 4 EF-Tu.GTP.cysT-tRNA + 24 EF-Tu.GTP.gln1-tRNA + 44 EF-Tu.GTP.glu1-tRNA + 8 EF-Tu.GTP.gly1-tRNA + 8 EF-Tu.GTP.glyT-tRNA + 4 EF-Tu.GTP.glyU-tRNA + 4 EF-Tu.GTP.hisR-tRNA + 20 EF-Tu.GTP.ile1-tRNA + 52 EF-Tu.GTP.leu1-tRNA + 4 EF-Tu.GTP.leu2-tRNA + 12 EF-Tu.GTP.leuU-tRNA + 44 EF-Tu.GTP.lys1-tRNA + 4 EF-Tu.GTP.met1-tRNA + 16 EF-Tu.GTP.phe1-tRNA + 12 EF-Tu.GTP.pro2-tRNA + 8 EF-Tu.GTP.proM-tRNA + 12 EF-Tu.GTP.ser1-tRNA + 4 EF-Tu.GTP.ser2-tRNA + 4 EF-Tu.GTP.ser3-tRNA + 8 EF-Tu.GTP.serV-tRNA + 4 EF-Tu.GTP.thr1-tRNA + 4 EF-Tu.GTP.thr2-tRNA + 4 EF-Tu.GTP.trpT-tRNA + 28 EF-Tu.GTP.tyr1-tRNA + 32 EF-Tu.GTP.val1-tRNA + 12 EF-Tu.GTP.val2-tRNA + 8 EF-Tu.GTP.val3-tRNA + 2760 mg2 + rib_ini_b0416_4 -> rib_70_elo1_b0416_4_cplx

2579. tl_elo_b0416_4_rib2
   548 H2O + rib_70_elo1_b0416_4_cplx -> 548 EF-G.GDP + 548 EF-Tu.GDP + 60 ala1_tRNA + 12 ala2_tRNA + 36 arg1_tRNA + 20 asn1_tRNA + 36 asp1_tRNA + 4 cysT_tRNA + 4 fmet_tRNA + 24 gln1_tRNA + 44 glu1_tRNA + 8 gly1_tRNA + 8 glyT_tRNA + 4 glyU_tRNA + 1096 H+ + 4 hisR_tRNA + 20 ile1_tRNA + 52 leu1_tRNA + 4 leu2_tRNA + 12 leuU_tRNA + 40 lys1_tRNA + 4 met1_tRNA + 2760 mg2 + 16 phe1_tRNA + 1096 Phosphate + 12 pro2_tRNA + 8 proM_tRNA + rib_70_elo2_b0416_4_cplx + 12 ser1_tRNA + 4 ser2_tRNA + 4 ser3_tRNA + 8 serV_tRNA + 4 thr1_tRNA + 4 thr2_tRNA + 4 trpT_tRNA + 28 tyr1_tRNA + 32 val1_tRNA + 12 val2_tRNA + 8 val3_tRNA